# Cardiolipin Biosynthesis CL(a-13:0/a-25:0/i-20:0/i-21:0)[rac] (SMP0425858)

Organism: Mus musculus
Category: Metabolite Pathway / Metabolic

## Summary
Cardiolipin (CL) is an important component of the inner mitochondrial membrane where it constitutes about 20% of the total lipid composition. It is essential for the optimal function of numerous enzymes that are involved in mitochondrial energy metabolism (Wikipedia). Cardiolipin biosynthesis occurs mainly in the mitochondria, but there also exists an alternative synthesis route for CDP-diacylglycerol that takes place in the endoplasmic reticulum. This second route may supplement this pathway. All membrane-localized enzymes are coloured dark green in the image. First, dihydroxyacetone phosphate (or glycerone phosphate) from glycolysis is used by the cytosolic enzyme glycerol-3-phosphate dehydrogenase [NAD(+)] to synthesize sn-glycerol 3-phosphate. Second, the mitochondrial outer membrane enzyme glycerol-3-phosphate acyltransferase esterifies an acyl-group to the sn-1 position of sn-glycerol 3-phosphate to form 1-acyl-sn-glycerol 3-phosphate (lysophosphatidic acid or LPA). Third, the enzyme 1-acyl-sn-glycerol-3-phosphate acyltransferase converts LPA into phosphatidic acid (PA or 1,2-diacyl-sn-glycerol 3-phosphate) by esterifying an acyl-group to the sn-2 position of the glycerol backbone. PA is then transferred to the inner mitochondrial membrane to continue cardiolipin synthesis. Fourth, magnesium-dependent phosphatidate cytidylyltransferase catalyzes the conversion of PA into CDP-diacylglycerol. Fifth, CDP-diacylglycerol--glycerol-3-phosphate 3-phosphatidyltransferase synthesizes phosphatidylglycerophosphate (PGP). Sixth, phosphatidylglycerophosphatase and protein-tyrosine phosphatase dephosphorylates PGP to form phosphatidylglycerol (PG). Last, cardiolipin synthase catalyzes the synthesis of cardiolipin by transferring a phosphatidyl group from a second CDP-diacylglycerol to PG. It requires a divalent metal cation cofactor.

## Proteins
Glycerol-3-phosphate dehydrogenase [NAD(+)], cytoplasmic (Gpd1, P13707); Glycerol-3-phosphate dehydrogenase [NAD(+)], cytoplasmic (Gpd1, Q5DTS5); 1-Acyl-sn-glycerol-3-phosphate acyltransferase epsilon (Agpat5, Q9D1E8); 1-acyl-sn-glycerol-3-phosphate acyltransferase epsilon (Agpat5, Q8CGN6); Phosphatidate cytidylyltransferase 2 (Cds2, Q99L43); Phosphatidate cytidylyltransferase 2 (Cds2, Q6NSU1); CDP-diacylglycerol--glycerol-3-phosphate 3-phosphatidyltransferase, mitochondrial (Pgs1, Q8BHF7); CDP-diacylglycerol--glycerol-3-phosphate 3-phosphatidyltransferase, mitochondrial (Pgs1, Q8R4R7); Phosphatidylglycerophosphatase and protein-tyrosine phosphatase 1 (Ptpmt1, Q66GT5); Phosphatidylglycerophosphatase and protein-tyrosine phosphatase 1 (Ptpmt1, Q9D622); Glycerol-3-phosphate acyltransferase; Cardiolipin synthase

## Genes in the diagram
Gpam, Crls1

## Metabolites
Anteisopentacosanoyl-CoA; Anteisotridecanoyl-CoA; CDP-DG(a-13:0/a-25:0); CDP-DG(i-20:0/i-21:0); Coenzyme A; Cytidine monophosphate; Cytidine triphosphate; Dihydroxyacetone phosphate; Glycerol 3-phosphate; Hydrogen Ion; LysoPA(a-13:0/0:0); NAD; NADH; PA(a-13:0/a-25:0); PG(16:0/16:0); PGP(a-13:0/a-25:0); Phosphate; Pyrophosphate; Water

## Reactions among these elements
1. Dihydroxyacetone phosphate + NADH => Glycerol 3-phosphate + NAD; catalyst: Glycerol-3-phosphate dehydrogenase [NAD(+)], cytoplasmic (Gpd1)
2. Anteisotridecanoyl-CoA + Glycerol 3-phosphate => Coenzyme A + LysoPA(a-13:0/0:0); catalyst: Glycerol-3-phosphate acyltransferase
3. LysoPA(a-13:0/0:0) + Anteisopentacosanoyl-CoA => PA(a-13:0/a-25:0) + Coenzyme A; catalyst: 1-Acyl-sn-glycerol-3-phosphate acyltransferase epsilon
4. Cytidine triphosphate + PA(a-13:0/a-25:0) => Pyrophosphate + CDP-DG(a-13:0/a-25:0); catalyst: Phosphatidate cytidylyltransferase 2
5. CDP-DG(a-13:0/a-25:0) + Glycerol 3-phosphate => PGP(a-13:0/a-25:0) + Cytidine monophosphate; catalyst: CDP-diacylglycerol--glycerol-3-phosphate 3-phosphatidyltransferase, mitochondrial

## References
PMID 3027100, PMID 3755721, PMID 3015943, PMID 1721057, PMID 16682971, PMID 16141072